158 (SBRG/bigg_models): Murein Biosynthesis
Organism: an organism or community that the file does not name
15 reactions and 7 genes.

reaction | equation | compartment | EC | gene rule | PMID
Murein polymerizing transglycosylase | 2 Undecaprenyl-diphospho-N-acetylmuramoyl-(N-acetylglucosamine)-L-ala-D-glu-meso-2,6-diaminopimeloyl-D-ala-D-ala [cytosol] -> two linked disacharide pentapeptide murein units (uncrosslinked, middle of chain) [periplasm] + 2 H+ [cytosol] + 2 Undecaprenyl diphosphate [cytosol] | several | - | (S4348 and S1153) or (S0144 and S1153) | -
Murein crosslinking transpeptidase 1A:(A2pm->D-ala) (periplasm) | two linked disacharide pentapeptide murein units (uncrosslinked, middle of chain) -> two disacharide linked murein units, pentapeptide crosslinked tetrapeptide (A2pm->D-ala) (middle of chain) + D-Alanine | periplasm | - | S0083 or S0668 or S0144 or S4348 | -
Murein D,D-carboxypeptidase (murein5px4p) (periplasm) | H2O + two disacharide linked murein units, pentapeptide crosslinked tetrapeptide (A2pm->D-ala) (middle of chain) -> two disacharide linked murein units, tetrapeptide corsslinked tetrapeptide (A2pm->D-ala) (middle of chain) + D-Alanine | periplasm | 3.4.16.4 | S0671 or S3440 | -
Murein L,D-carboxypeptidase (murein5px4p) (periplasm) | H2O + two disacharide linked murein units, pentapeptide crosslinked tetrapeptide (A2pm->D-ala) (middle of chain) -> two disacharide linked murein units, tripeptide crosslinked tetrapeptide (A2pm->D-ala) (middle of chain) + D-Alanyl-D-alanine | periplasm | 3.4.17.13 | - | -
Murein crosslinking transpeptidase 1B:(A2pm->A2pm) (periplasm) | two linked disacharide pentapeptide murein units (uncrosslinked, middle of chain) -> two disacharide linked murein units, pentapeptide corsslinked tripeptide (A2pm->A2pm) (middle of chain) + D-Alanyl-D-alanine | periplasm | - | S0144 or S4348 | -
Murein L,D-carboxypeptidase (murein5px3p) (periplasm) | two disacharide linked murein units, pentapeptide corsslinked tripeptide (A2pm->A2pm) (middle of chain) + H2O -> D-Alanyl-D-alanine + two disacharide linked murein units, tripeptide crosslinked tripeptide (A2pm->A2pm) (middle of chain) | periplasm | 3.4.17.13 | - | -
Murein D,D-carboxypeptidase (murein5p5p) (periplasm) | H2O + two linked disacharide pentapeptide murein units (uncrosslinked, middle of chain) -> D-Alanine + two linked disacharide pentapeptide and tetrapeptide murein units (uncrosslinked, middle of chain) | periplasm | 3.4.16.4 | S0671 or S3440 | -
Murein D,D-carboxypeptidase (murein5p4p) (periplasm) | two linked disacharide pentapeptide and tetrapeptide murein units (uncrosslinked, middle of chain) + H2O -> two linked disacharide tetrapeptide murein units (uncrosslinked, middle of chain) + D-Alanine | periplasm | 3.4.16.4 | S0671 or S3440 | -
Murein L,D-carboxypeptidase (murein4p4p) (periplasm) | two linked disacharide tetrapeptide murein units (uncrosslinked, middle of chain) + H2O -> D-Alanine + two linked disacharide tetrapeptide and tripeptide murein units (uncrosslinked, middle of chain) | periplasm | 3.4.17.13 | - | -
Murein L,D-carboxypeptidase (murein4p3p) (periplasm) | H2O + two linked disacharide tetrapeptide and tripeptide murein units (uncrosslinked, middle of chain) -> two linked disacharide tripeptide murein units (uncrosslinked, middle of chain) + D-Alanine | periplasm | 3.4.17.13 | - | -
Murein L,D-carboxypeptidase (murein5p5p) (periplasm) | H2O + two linked disacharide pentapeptide murein units (uncrosslinked, middle of chain) -> two linked disacharide pentapeptide and tripeptide murein units (uncrosslinked, middle of chain) + D-Alanyl-D-alanine | periplasm | 3.4.17.13 | - | -
Murein D,D-carboxypeptidase (murein5p3p) (periplasm) | two linked disacharide pentapeptide and tripeptide murein units (uncrosslinked, middle of chain) + H2O -> two linked disacharide tetrapeptide and tripeptide murein units (uncrosslinked, middle of chain) + D-Alanine | periplasm | 3.4.16.4 | S0671 or S3440 | -
Murein polymerizing transglycosylase 2 (three linked units) | Undecaprenyl-diphospho-N-acetylmuramoyl-(N-acetylglucosamine)-L-ala-D-glu-meso-2,6-diaminopimeloyl-D-ala-D-ala [cytosol] + two linked disacharide pentapeptide murein units (uncrosslinked, middle of chain) [periplasm] -> three linked disacharide pentapeptide murein units (uncrosslinked, middle of chain) [periplasm] + Undecaprenyl diphosphate [cytosol] + H+ [cytosol] | several | - | (S4348 and S1153) or (S0144 and S1153) | -
Murein crosslinking transpeptidase 1A:(A2pm->D-ala) (periplasm) | three linked disacharide pentapeptide murein units (uncrosslinked, middle of chain) -> three disacharide linked murein units (pentapeptide crosslinked tetrapeptide (A2pm->D-ala) tetrapeptide corsslinked tetrapeptide (A2pm->D-ala)) (middle of chain) + 2 D-Alanine | periplasm | - | S0083 or S0668 or S4348 or S0144 | -
Murein D,D-carboxypeptidase (murein5px4px4p) (periplasm) | H2O + three disacharide linked murein units (pentapeptide crosslinked tetrapeptide (A2pm->D-ala) tetrapeptide corsslinked tetrapeptide (A2pm->D-ala)) (middle of chain) -> D-Alanine + three disacharide linked murein units (tetrapeptide crosslinked tetrapeptide (A2pm->D-ala) & tetrapeptide corsslinked tetrapeptide (A2pm->D-ala)) (middle of chain) | periplasm | 3.4.16.4 | S0671 or S3440 | -